626940.0 (lanl/friendlyNets): Cysteine and methionine metabolism
Organism: Phascolarctobacterium succinatutens
20 reactions and 16 genes.
The model file names no subsystems; reactions are grouped by the subsystem or pathway that their identifiers have in BiGG, VMH, KEGG or MetaCyc, so a group may be only a fragment of its pathway.

reaction | equation | compartment | EC | gene rule | PMID
rxn00423_c0: acetyl-CoA:L-serine O-acetyltransferase | Acetyl-CoA + L-Serine => CoA + O-Acetyl-L-serine | cytosol | 2.3.1.30 | UQT42335.1 | -
rxn00649_c0: O3-acetyl-L-serine:hydrogen-sulfide 2-amino-2-carboxyethyltransferase | H2S + O-Acetyl-L-serine => Acetate + L-Cysteine | cytosol | 2.5.1.47, 2.5.1.65 | UQT42179.1 | -
rxn02302_c0: O-Acetyl-L-homoserine succinate-lyase (adding cysteine) | L-Cysteine + O-Acetyl-L-homoserine <=> Acetate + H+ + Cystathionine | cytosol | 2.5.1.48 | UQT42051.1 | -
rxn28338_c0: RXN-721 | L-Cysteine + O-Acetyl-L-homoserine <=> (2R)-2-azaniumyl-4-{[(2R)-2-azaniumyl-2-carboxylatoethyl]sulfanyl}butanoate + Acetate + H+ | cytosol | - | UQT42051.1 | -
rxn15395_c0: O-Succinyl-L-homoserine succinate-lyase (adding cysteine) | L-Cysteine + O-Succinyl-L-homoserine <=> Succinate + H+ + (2R)-2-azaniumyl-4-{[(2R)-2-azaniumyl-2-carboxylatoethyl]sulfanyl}butanoate | cytosol | 2.5.1.48, 4.2.99.9 | UQT41619.1 or UQT42051.1 | -
rxn00647_c0: L-Cysteine:2-oxoglutarate aminotransferase | 2-Oxoglutarate + L-Cysteine <=> Mercaptopyruvate + L-Glutamate | cytosol | 2.6.1.1, 2.6.1.3 | UQT42747.1 or UQT42946.1 or UQT42859.1 | -
rxn02229_c0: 3-Mercaptopyruvate:cyanide sulfurtransferase | Sulfite + Mercaptopyruvate => Pyruvate + H2S2O3 | cytosol | 2.8.1.2 | - | -
rxn06078_c0: O-acetyl-L-homoserine acetate-lyase (L-homocysteine forming) | O-Acetyl-L-homoserine + H2S2O3 + trdrd => Acetate + H+ + Sulfite + Homocysteine + trdox | cytosol | - | UQT41619.1 | -
rxn00693_c0: 5-Methyltetrahydrofolate:L-homocysteine S-methyltransferase | Homocysteine + 5-Methyltetrahydrofolate <=> L-Methionine + Tetrahydrofolate | cytosol | 2.1.1.13 | UQT41723.1 or UQT41724.1 | -
rxn00126_c0: ATP:L-methionine S-adenosyltransferase | H2O + ATP + L-Methionine => Phosphate + PPi + S-Adenosyl-L-methionine + H+ | cytosol | 2.5.1.6 | UQT42738.1 | -
rxn06077_c0: L-methionine:oxidized-thioredoxin S-oxidoreductase | H2O + L-Methionine + trdox <=> L-Methionine S-oxide + trdrd | cytosol | 1.8.4.13, 1.8.4.14 | UQT42957.1 | -
rxn00141_c0: S-Adenosyl-L-homocysteine hydrolase | H2O + S-Adenosyl-homocysteine <=> Homocysteine + Adenosine | cytosol | 3.3.1.1 | UQT43055.1 | -
rxn15091_c0: L-cysteine:2-oxoglutarate aminotransferase | 2-Oxoglutarate + L-Cysteine => D-Glutamate + Mercaptopyruvate | cytosol | 2.6.1.1 | - | -
rxn00952_c0: O-acetyl-L-homoserine:hydrogen sulfide S-(3-amino-3-carboxypropyl)transferase | H2S + O-Acetyl-L-homoserine => Acetate + Homocysteine | cytosol | 2.5.1.49, 4.2.99.10 | UQT41619.1 | -
rxn01406_c0: S-Adenosylmethioninamine:putrescine 3-aminopropyltransferase | S-Adenosylmethioninamine + Putrescine => Spermidine + H+ + 5-Methylthioadenosine | cytosol | 2.5.1.16 | UQT42215.1 | -
rxn01022_c0: S-methyl-5'-thioadenosine:phosphate S-methyl-5-thio-alpha-D-ribosyl-transferase | 5-Methylthioadenosine + Phosphate <=> Adenine + methylthioribose-1-phosphate | cytosol | 2.4.2.28 | UQT43053.1 | -
rxn03057_c0: 5-Methylthio-5-deoxy-D-ribose-1-phosphate ketol-isomerase | methylthioribose-1-phosphate <=> methylthioribulose-1-phosphate | cytosol | 5.3.1.23 | UQT43054.1 | -
rxn01304_c0: Succinyl-CoA:L-homoserine O-succinyltransferase | Succinyl-CoA + L-Homoserine => CoA + O-Succinyl-L-homoserine | cytosol | 2.3.1.46 | UQT41620.1 | -
rxn05957_c0: O4-succinyl-L-homoserine:hydrogen sulfide S-(3-amino-3-carboxypropyl)transferase | O-Succinyl-L-homoserine + H2S => Homocysteine + Succinate | cytosol | 2.5.1.-, 2.5.1.48 | UQT41619.1 or UQT42051.1 | -
rxn00740_c0: O-Succinyl-L-homoserine succinate-lyase (deaminating; 2-oxobutanoate-forming) | H2O + O-Succinyl-L-homoserine => NH3 + Succinate + H+ + 2-Oxobutyrate | cytosol | 2.5.1.48, 4.3.1.- | UQT42051.1 | -

Genes: UQT42335.1, UQT42179.1, UQT43054.1, UQT43053.1, UQT41619.1, UQT42051.1, UQT42738.1, UQT42747.1, UQT42946.1, UQT42859.1, UQT42957.1, UQT41723.1, UQT41724.1, UQT42215.1, UQT43055.1, UQT41620.1